One subsystem of KEGGModel (opencobra/cobratoolbox), a genome-scale metabolic model of an organism or community that the file does not name: 53 reactions.
The model file names no subsystems; reactions are grouped by the subsystem or pathway that their identifiers have in BiGG, VMH, KEGG or MetaCyc, so a group may be only a fragment of its pathway.

- 2 frdp <-> Diphosphate + Presqualene diphosphate in the cytosol. Farnesyl-diphosphate:farnesyl-diphosphate farnesyltransferase, no gene assigned.
- H+ + NADPH + Presqualene diphosphate <-> Diphosphate + NADP+ + sql in the cytosol. Presqualene diphosphate:farnesyl-diphosphate farnesyltransferase, no gene assigned.
- O2 + H+ + NADPH + sql <-> H2O + NADP+ + S Squalene 2 3 epoxide C30H50O in the cytosol. Squalene,hydrogen-donor:oxygen oxidoreductase (2,3-epoxidizing), no gene assigned.
- S Squalene 2 3 epoxide C30H50O <-> Lanosterol C30H50O in the cytosol. (S)-2,3-Epoxysqualene mutase (cyclizing, lanosterol-forming), no gene assigned.
- H+ + NADPH + Lanosterol C30H50O <-> NADP+ + 24,25-Dihydrolanosterol in the cytosol. lanosterol delta24-reductase, no gene assigned.
- 3 O2 + 3 H+ + 3 NADPH + Lanosterol C30H50O <-> 4 H2O + 3 NADP+ + for + 4 4 dimethylcholesta 8 14 24 trienol C29H46O in the cytosol. Lanosterol,NADPH:oxygen oxidoreductase (14-methyl cleaving), no gene assigned.
- NADP+ + 4 4 dimethylzymosterol C29H48O <-> H+ + NADPH + 4 4 dimethylcholesta 8 14 24 trienol C29H46O in the cytosol. 4,4-dimethyl-5a-cholesta-8,24-dien-3b-ol:NADP+ D14-oxidoreductase, no gene assigned.
- 3 O2 + 3 H+ + 3 NADPH + Obtusifoliol <-> 4 H2O + 3 NADP+ + for + delta8,14 -Sterol in the cytosol. sterol,NADPH:oxygen oxidoreductase (14-methyl cleaving), no gene assigned.
- H+ + NADPH + delta8,14 -Sterol <-> NADP+ + 4alpha-Methylfecosterol in the cytosol. rxn07314, no gene assigned.
- 4alpha-Methylfecosterol <-> 24-Methylene lophenol in the cytosol. rxn07315, no gene assigned.
- amet + 24-Methylene lophenol <-> S-Adenosyl-L-homocysteine + 24-Ethylidene lophenol in the cytosol. S-adenosyl-L-methionine:24-methylenelophenol C-methyltransferase, no gene assigned.
- 24-Ethylidene lophenol <-> delta7-Avenasterol in the cytosol. rxn07316, no gene assigned.
- delta7-Avenasterol <-> 5-Dehydroavenasterol in the cytosol. rxn07317, no gene assigned.
- 5-Dehydroavenasterol <-> delta5-Avenasterol in the cytosol. rxn07318, no gene assigned.
- H+ + NADPH + delta5-Avenasterol <-> NADP+ + Sitosterol in the cytosol. rxn07319, no gene assigned.
- Sitosterol <-> Stigmasterol in the cytosol. rxn07320, no gene assigned.
- amet + Zymosterol C27H44O <-> S-Adenosyl-L-homocysteine + Fecosterol in the cytosol. S-Adenosyl-L-methionine:zymosterol C-methyltransferase, no gene assigned.
- Fecosterol <-> Episterol in the cytosol. C-8 sterol isomerase, no gene assigned.
- 24-Methylene lophenol <-> Episterol in the cytosol. rxn07321, no gene assigned.
- Episterol <-> 5-Dehydroepisterol in the cytosol. rxn07322, no gene assigned.
- 5-Dehydroepisterol <-> 24-Methylenecholesterol in the cytosol. rxn07323, no gene assigned.
- H+ + NADPH + 24-Methylenecholesterol <-> NADP+ + Campesterol in the cytosol. rxn07324, no gene assigned.
- NADP+ + Episterol <-> H+ + NADPH + 5,7,24(28)-Ergostatrienol in the cytosol. rxn07336, no gene assigned.
- NADP+ + 5,7,24(28)-Ergostatrienol <-> H+ + NADPH + 5,7,22,24(28)-Ergostatetraenol in the cytosol. rxn07337, no gene assigned.
- NADP+ + Ergosterol <-> H+ + NADPH + 5,7,22,24(28)-Ergostatetraenol in the cytosol. ergosterol:NADP+ D24(241)-oxidoreductase, no gene assigned.
- amet + Cycloartenol <-> S-Adenosyl-L-homocysteine + 24-Methylenecycloartanol in the cytosol. rxn07312, no gene assigned.
- 24-Methylenecycloartanol <-> Cycloeucalenol in the cytosol. rxn07313, no gene assigned.
- Cycloeucalenol <-> Obtusifoliol in the cytosol. Cycloeucalenol lyase (cyclopropane-decyclizing), no gene assigned.
- S Squalene 2 3 epoxide C30H50O <-> Cycloartenol in the cytosol. (S)-2,3-Epoxysqualene mutase (cyclizing, cycloartenol-forming), no gene assigned.
- O2 + H+ + NADH + 5alpha-Cholest-7-en-3beta-ol <-> 2 H2O + NAD+ + Cholesta-5,7-dien-3beta-ol in the cytosol. 5alpha-cholest-7-en-3beta-ol, NADH:oxygen 5-oxidoreductase, no gene assigned.
- NAD+ + Chsterol c <-> H+ + NADH + Cholesta-5,7-dien-3beta-ol in the cytosol. Cholesterol:NAD+ delta7-oxidoreductase, no gene assigned.
- NADP+ + Chsterol c <-> H+ + NADPH + Cholesta-5,7-dien-3beta-ol in the cytosol. Cholesterol:NADP+ delta7-oxidoreductase, no gene assigned.
- Cholesta-5,7-dien-3beta-ol + hn <-> Calciol; (+)-Vitamin D3 in the cytosol. rxn11981, no gene assigned.
- H2O + NADP+ + 25-Hydroxyvitamin D3 <-> O2 + H+ + NADPH + Calciol; (+)-Vitamin D3 in the cytosol. rxn06424, no gene assigned.
- O2 + H+ + NADPH + 5alpha-Cholest-7-en-3beta-ol <-> 2 H2O + NADP+ + Cholesta-5,7-dien-3beta-ol in the cytosol. 5alpha-cholest-7-en-3beta-ol, NADPH:oxygen 5-oxidoreductase, no gene assigned.
- H+ + NADPH + 7-Dehydrodesmosterol <-> NADP+ + Cholesta-5,7-dien-3beta-ol in the cytosol. rxn11682, no gene assigned.
- 5alpha-Cholest-7-en-3beta-ol <-> 5alpha-cholest-8-en-3beta-ol in the cytosol. 5alpha-Cholest-7-en-3beta-ol delta7-delta8-isomerase, no gene assigned.
- H+ + NADPH + Zymosterol C27H44O <-> NADP+ + 5alpha-cholest-8-en-3beta-ol in the cytosol. rxn03007, no gene assigned.
- O2 + H+ + NADPH + 25-Hydroxyvitamin D3 <-> H2O + NADP+ + 1-alpha,25-Dihydroxyvitamin D3 in the cytosol. calcidiol,NADPH:oxygen oxidoreductase (1-hydroxylating), no gene assigned.
- hn + Ergosterol <-> Vitamin D2; ergocalciferol in the cytosol. rxn11990, no gene assigned.
- NADP+ + 5alpha-Cholest-7-en-3beta-ol <-> H+ + NADPH + 5alpha-Cholesta-7,24-dien-3beta-ol in the cytosol. lanosterol D24-reductase, no gene assigned.
- AH2 + 7-Dehydrodesmosterol <-> A + 5alpha-Cholesta-7,24-dien-3beta-ol in the cytosol. rxn06762, no gene assigned.
- A + Desmosterol; 3beta-cholesta-5,24-dien-3-ol <-> AH2 + 7-Dehydrodesmosterol in the cytosol. rxn06464, no gene assigned.
- Zymosterol C27H44O <-> 5alpha-Cholesta-7,24-dien-3beta-ol in the cytosol. delta8,24-Cholestadien-3beta-ol delta7-delta8-isomerase, no gene assigned.
- H+ + NADPH + 4 4 dimethylzymosterol C29H48O <-> NADP+ + 4,4-Dimethyl-5alpha-cholesta-8-en-3beta-ol in the cytosol. rxn11681, no gene assigned.
- 3 O2 + 3 H+ + 3 NADPH + 4 4 dimethylzymosterol C29H48O <-> 4 H2O + 3 NADP+ + HC02108 in the cytosol. rxn11683, no gene assigned.
- NADP+ + HC02108 <-> CO2 + H+ + NADPH + HC02109 in the cytosol. rxn07325, no gene assigned.
- H+ + NADPH + HC02109 <-> NADP+ + 4Alpha-Methylzymosterol in the cytosol. 4alpha-methylzymosterol:NADP+ 3-oxidoreductase, no gene assigned.
- 4Alpha-Methylzymosterol <-> Zymosterol C27H44O in the cytosol. rxn07327, no gene assigned.
- NADP+ + Chsterol c <-> H+ + NADPH + Desmosterol; 3beta-cholesta-5,24-dien-3-ol in the cytosol. rxn01063, no gene assigned.
- Acyl-CoA + Chsterol c <-> CoA + Cholesterol ester in the cytosol. Acyl-CoA:cholesterol O-acyltransferase, no gene assigned.
- H2O + Cholesterol ester <-> Fatty acid + Chsterol c in the cytosol. cholesterol ester acylhydrolase, no gene assigned.
- 1,2-Diacyl-sn-glycerol + Chsterol c <-> Glyceride + Cholesterol ester in the cytosol. 1,2-Diacyl-sn-glycerol:sterol O-acyltransferase, no gene assigned.

Subsystem: Steroid biosynthesis